EMBL GEMs Thermus scotoductus SA 01: TCA cycle
Organism: Thermus scotoductus SA 01
3 reactions and 5 genes.
The model file names no subsystems; reactions are grouped by the subsystem or pathway that their identifiers have in BiGG, VMH, KEGG or MetaCyc, so a group may be only a fragment of its pathway.

reaction | equation | compartment | EC | gene rule | PMID
OOR3r: 2-oxoglutarate synthase (rev) | 2-Oxoglutarate + CoA + H+ + Oxidized ferredoxin => CO2 + Succinyl-CoA + Reduced ferredoxin | cytosol | 1.2.7.3 | WP_015716015.1 and WP_015716016.1 | -
PDHcr: Pyruvate dehydrogenase (dihydrolipoamide dehydrogenase) reversible | NAD+ + Dihydrolipoamide => H+ + NADH + Lipoamide | cytosol | 1.8.1.4 | WP_015716160.1 or WP_015716195.1 | -
AKGDa: Oxoglutarate dehydrogenase (lipoamide) | 2-Oxoglutarate + H+ + Lipoamide <=> CO2 + S Succinyldihydrolipoamide | cytosol | 1.2.4.2 | WP_041438835.1 | -